thiazole biosynthesis II (aerobic bacteria) in [Ruminococcus] lactaris ATCC 29176
Subsystem of Generated by homology with MetaCyc database (JunGeng/Microbiota-D3), a genome-scale metabolic model of [Ruminococcus] lactaris ATCC 29176. It holds 4 reactions and 6 genes.

1. 1-deoxy-D-xylulose-5-phosphate synthase;1-deoxy-D-xylulose 5-phosphate synthase;1-deoxyxylulose-5-phosphate synthase, EC 2.2.1.7
   D-glyceraldehyde 3-phosphate + H+ + pyruvate → CO2 + 1-deoxy-D-xylulose 5-phosphate  (system)
   Genes: NQ541_RS00175 [WP_005608530.1] or NQ541_RS05300 [WP_005610084.1] or dxs [WP_005610149.1]
   Rhea 12606; KEGG R05636

2. thiazole synthase;1-deoxy-D-xylulose 5-phosphate:thiol sulfurtransferase, EC 2.8.1.10
   2-iminoacetate + 1-deoxy-D-xylulose 5-phosphate + C-terminal Gly-NH-CH(2)-C(O)SH residue → 2-[(2R,5Z)-2-carboxy-4-methylthiazol-5(2H)-ylidene]ethyl phosphate + C-terminal Gly-Gly residue + 2 H2O  (system)
   Genes: NQ541_RS11120 [WP_005609113.1]
   Evidence: PMID 14567704
   Rhea 26300; KEGG R10247

3. cysteine desulfurase;L-cysteine:[protein cysteine] sulfurtransferase
   L-cysteine + -Cys- → L-alanine + C15812  (system)
   Genes: nifS [WP_005609207.1] or NQ541_RS08915 [WP_005612794.1]
   Rhea 17458; KEGG R07460

4. cysteine desulfurtrase
   Adenylated-ThiS-Proteins + A(H2) + C15812 → AMP + an oxidized electron carrier + -Cys- + 2 H+ + C-terminal Gly-NH-CH(2)-C(O)SH residue  (system)
   Genes: NQ541_RS08915 [WP_005612794.1]